# Lysine degradation - Maribacter sp. 1_2014MBL_MicDiv
KEGG pathway marm00310
Organism: Maribacter sp. 1_2014MBL_MicDiv (Prokaryotes > Bacteria > Bacteroidota > Maribacter)
Derived from the reference map by orthology, which does not show that the pathway is active here.
Class: Metabolism > Amino acid metabolism

Reactions:
- 5-Oxopentanoate <=> Glutarate. 5-Oxopentanoate + NAD+ + H2O <=> Glutarate + NADH + H+ (R02401, EC 1.2.1.20). Catalysed by succinate-semialdehyde dehydrogenase / glutarate-semialdehyde dehydrogenase: YQ22_07740, YQ22_17640.
- Glutaryl-CoA => Crotonoyl-CoA. Glutaryl-CoA + Electron-transferring flavoprotein <=> Crotonoyl-CoA + Reduced electron-transferring flavoprotein + CO2 (R02488, EC 1.3.8.6). Catalysed by glutaryl-CoA dehydrogenase: YQ22_10545.
- Acetoacetyl-CoA => Acetyl-CoA. 2 Acetyl-CoA <=> CoA + Acetoacetyl-CoA (R00238, EC 2.3.1.9). Catalysed by acetyl-CoA C-acetyltransferase: YQ22_02395.
- L-2-Aminoadipate 6-semialdehyde <=> L-2-Aminoadipate (R13037). Catalysed by L-aminoadipate-semialdehyde dehydrogenase: YQ22_07075.
- [Dihydrolipoyllysine-residue succinyltransferase] S-glutaryldihydrolipoyllysine => Glutaryl-CoA. Glutaryl-CoA + Enzyme N6-(dihydrolipoyl)lysine <=> CoA + [Dihydrolipoyllysine-residue succinyltransferase] S-glutaryldihydrolipoyllysine (R02571, EC 2.3.1.61). Catalysed by 2-oxoglutarate dehydrogenase E2 component (dihydrolipoamide succinyltransferase): YQ22_03020, YQ22_10860.
- Enzyme N6-(dihydrolipoyl)lysine => Enzyme N6-(lipoyl)lysine. Enzyme N6-(dihydrolipoyl)lysine + NAD+ <=> Enzyme N6-(lipoyl)lysine + NADH + H+ (R07618, EC 1.8.1.4). Catalysed by dihydrolipoyl dehydrogenase: YQ22_02710, YQ22_15735.
- D-Lysine <=> 6-Amino-2-oxohexanoate. D-Lysine + 2-Oxo acid <=> 6-Amino-2-oxohexanoate + D-Amino acid (R02851, EC 2.6.1.21). Catalysed by D-alanine transaminase: YQ22_17455.
